seed.pwy308 in an organism or community that the file does not name
Subsystem of Bacillota_E_sp_3 (MetabioinfomicsLab/Sanguineti_2025_code), a genome-scale metabolic model of an organism or community that the file does not name. It holds 3 reactions and 2 genes.

reaction | equation | compartment | EC | gene rule | PMID
D-Glyceraldehyde-3-phosphate:NAD+ oxidoreductase(phosphorylating) | Phosphate + NAD + Glyceraldehyde3-phosphate ⇌ H+ + NADH + 1,3-Bisphospho-D-glycerate | cytosol | 1.2.1.12 | mca_mca_bin_173119_contig_106599_1041_2027 | -
D-erythrose 4-phosphate:NAD+ oxidoreductase | H2O + NAD + D-Erythrose4-phosphate ⇌ 2 H+ + NADH + 4-Phosphoerythronate | cytosol | 1.2.1.72 | mca_mca_bin_173119_contig_106599_1041_2027 | -
1-Deoxy-D-xylulose-5-phosphate pyruvate-lyase (carboxylating) | H+ + Pyruvate + Glyceraldehyde3-phosphate → CO2 + 1-deoxy-D-xylulose5-phosphate | cytosol | 2.2.1.7, 4.1.3.37 | mca_mca_bin_173119_contig_73677_2042_180 | -